SRR9220398.asm1 (Gibbons-Lab/2021_microbiome_course_data): Purine metabolism
Organism: an organism or community that the file does not name
15 reactions and 11 genes.
The model file names no subsystems; reactions are grouped by the subsystem or pathway that their identifiers have in BiGG, VMH, KEGG or MetaCyc, so a group may be only a fragment of its pathway.

1. DGTP:pyruvate 2-O-phosphotransferase, cytosol (AGPOP), EC 2.7.1.40
   DGDP + H+ + Phosphoenolpyruvate → DGTP + Pyruvate  (cytosol)
   Genes: k141_277_1

2. ANTDR
   ATP + Reduced FMN → DATP + FMN C17H19N4O9P + H2O  (cytosol)
   Genes: k141_533_2

3. AP3S
   ADP + ATP + 4 H+ → P1,P3-Bis(5-adenosyl) triphosphate + Diphosphate  (cytosol)
   Genes: k141_1007_1

4. TPHAP
   H2O + P1,P3-Bis(5-adenosyl) triphosphate → ADP + AMP + 5 H+  (cytosol)

5. ATAH_1
   Allantoate + H2O ⇌ (-)-Ureidoglycolate + Urea  (cytosol)
   Genes: k141_93_27

6. Deoxyadenosine kinase (DADNK), EC 2.7.1.145, 2.7.1.74, 2.7.1.76
   ATP + Deoxyadenosine → ADP + DAMP + H+  (cytosol)
   Genes: k141_431_2

7. Deoxyguanosine kinase (DGNSK), EC 2.7.1.113, 2.7.1.145, 2.7.1.74
   ATP + Deoxyguanosine → ADP + DGMP + H+  (cytosol)
   Genes: k141_431_2 or k141_766_27

8. GDPDPKE
   ATP + GTP + 6 H+ → AMP + PppGpp  (cytosol)
   Genes: k141_449_51 or k141_960_32

9. GDTPR
   H2O + PppGpp → 8 H+ + Phosphate + Guanosine 3',5'-bis(diphosphate)  (cytosol)
   Genes: k141_449_51 or k141_645_2

10. PPGPPDPE
   H2O + PppGpp → GTP + 7 H+ + Diphosphate  (cytosol)
   Genes: k141_960_32

11. Ribosylpyrimidine nucleosidase (GNNUC), EC 3.2.2.1, 3.2.2.8
   Guanosine + H2O → Guanine + D-Ribose  (cytosol)
   Genes: k141_138_4

12. Nucleoside diphosphate kinase  ATPIDP (NDPK9), EC 2.7.4.6
   ATP + IDP ⇌ ADP + ITP  (cytosol)
   Genes: k141_261_37

13. R1PI
   2-Deoxy-D-ribose 1-phosphate + 2 H+ ⇌ 2-deoxy-alpha-D-ribose 1-phosphate  (cytosol)

14. RNTR2_2
   Reduced FMN + GTP → DGTP + FMN C17H19N4O9P + H2O  (cytosol)
   Genes: k141_533_2

15. DATP:pyruvate O2-phosphotransferase Purine metabolism EC:2.7.1.40 (r0280)
   DADP + H+ + Phosphoenolpyruvate → DATP + Pyruvate  (cytosol)
   Genes: k141_277_1